A KEGG organism pathway
Organism: Proteus sp. NMG38-2 (Prokaryotes > Bacteria > Enterobacteria > Proteus)
Derived from the reference map by orthology, which does not show that the pathway is active here.
Only part of this genome's gene assignments is listed here.

Reaction sequence 1 (genes listed for only part of it)
(1) D-Fructose 6-phosphate => D-Glucosamine 6-phosphate. L-Glutamine + D-Fructose 6-phosphate <=> L-Glutamate + D-Glucosamine 6-phosphate (R00768, EC 2.6.1.16). Catalysed by glutamine---fructose-6-phosphate transaminase (isomerizing): glmS (LG402_20320).
(2) D-Glucosamine 6-phosphate => alpha-D-Glucosamine 1-phosphate. Reaction R02060.
(3) alpha-D-Glucosamine 1-phosphate => N-Acetyl-alpha-D-glucosamine 1-phosphate. Acetyl-CoA + alpha-D-Glucosamine 1-phosphate <=> CoA + N-Acetyl-alpha-D-glucosamine 1-phosphate (R05332, EC 2.3.1.157). Catalysed by bifunctional UDP-N-acetylglucosamine pyrophosphorylase / glucosamine-1-phosphate N-acetyltransferase: glmU (LG402_20315).
(4) N-Acetyl-alpha-D-glucosamine 1-phosphate => UDP-N-acetyl-alpha-D-glucosamine. UTP + N-Acetyl-alpha-D-glucosamine 1-phosphate <=> Diphosphate + UDP-N-acetyl-alpha-D-glucosamine (R00416, EC 2.7.7.23). Catalysed by bifunctional UDP-N-acetylglucosamine pyrophosphorylase / glucosamine-1-phosphate N-acetyltransferase: glmU.
(5) UDP-N-acetyl-alpha-D-glucosamine => UDP-N-acetyl-3-(1-carboxyvinyl)-D-glucosamine. Phosphoenolpyruvate + UDP-N-acetyl-alpha-D-glucosamine <=> UDP-N-acetyl-3-(1-carboxyvinyl)-D-glucosamine + Orthophosphate (R00660, EC 2.5.1.7). Catalysed by UDP-N-acetylglucosamine 1-carboxyvinyltransferase: murA (LG402_02805).
(6) UDP-N-acetyl-3-(1-carboxyvinyl)-D-glucosamine => UDP-N-acetylmuramate. UDP-N-acetylmuramate + NAD+ <=> UDP-N-acetyl-3-(1-carboxyvinyl)-D-glucosamine + NADH + H+ (R03191, EC 1.3.1.98). Catalysed by UDP-N-acetylmuramate dehydrogenase: murB (LG402_00600). Alternatively: UDP-N-acetylmuramate + NADP+ <=> UDP-N-acetyl-3-(1-carboxyvinyl)-D-glucosamine + NADPH + H+ (R03192, EC 1.3.1.98). Catalysed by UDP-N-acetylmuramate dehydrogenase: murB.

Reaction sequence 2
(1) Sedoheptulose 7-phosphate <=> D-glycero-beta-D-manno-Heptose 7-phosphate (R05645, EC 5.3.1.28). Catalysed by D-sedoheptulose 7-phosphate isomerase: lpcA (LG402_04815).
(2) D-glycero-beta-D-manno-Heptose 7-phosphate => D-glycero-beta-D-manno-Heptose 1,7-bisphosphate. ATP + D-glycero-beta-D-manno-Heptose 7-phosphate <=> ADP + D-glycero-beta-D-manno-Heptose 1,7-bisphosphate (R05646, EC 2.7.1.167). Catalysed by D-beta-D-heptose 7-phosphate kinase / D-beta-D-heptose 1-phosphate adenosyltransferase: hldE (LG402_17395).
(3) D-glycero-beta-D-manno-Heptose 1,7-bisphosphate => D-glycero-beta-D-manno-Heptose 1-phosphate. D-glycero-beta-D-manno-Heptose 1,7-bisphosphate + H2O <=> D-glycero-beta-D-manno-Heptose 1-phosphate + Orthophosphate (R05647, EC 3.1.3.82). Catalysed by D-glycero-D-manno-heptose 1,7-bisphosphate phosphatase: gmhB (LG402_16890).
(4) D-glycero-beta-D-manno-Heptose 1-phosphate => ADP-D-glycero-beta-D-manno-heptose. ATP + D-glycero-beta-D-manno-Heptose 1-phosphate <=> Diphosphate + ADP-D-glycero-beta-D-manno-heptose (R05644, EC 2.7.7.70). Catalysed by D-beta-D-heptose 7-phosphate kinase / D-beta-D-heptose 1-phosphate adenosyltransferase: hldE.
(5) ADP-D-glycero-beta-D-manno-heptose <=> ADP-L-glycero-beta-D-manno-heptose (R05176, EC 5.1.3.20). Catalysed by ADP-L-glycero-D-manno-heptose 6-epimerase: rfaD (LG402_00195).

Reaction sequence 3
(1) D-Ribulose 5-phosphate => D-Arabinose 5-phosphate. D-Arabinose 5-phosphate <=> D-Ribulose 5-phosphate (R01530, EC 5.3.1.13). Catalysed by arabinose-5-phosphate isomerase: kdsD (LG402_02765).
(2) D-Arabinose 5-phosphate => 3-Deoxy-D-manno-octulosonate 8-phosphate. 3-Deoxy-D-manno-octulosonate 8-phosphate + Orthophosphate <=> Phosphoenolpyruvate + D-Arabinose 5-phosphate + H2O (R03254, EC 2.5.1.55). Catalysed by 2-dehydro-3-deoxyphosphooctonate aldolase (KDO 8-P synthase): kdsA (LG402_10850).
(3) 3-Deoxy-D-manno-octulosonate 8-phosphate => 3-Deoxy-D-manno-octulosonate. 3-Deoxy-D-manno-octulosonate 8-phosphate + H2O <=> 3-Deoxy-D-manno-octulosonate + Orthophosphate (R03350, EC 3.1.3.45). Catalysed by 3-deoxy-D-manno-octulosonate 8-phosphate phosphatase (KDO 8-P phosphatase): kdsC (LG402_02760).
(4) 3-Deoxy-D-manno-octulosonate => CMP-3-deoxy-D-manno-octulosonate. CTP + 3-Deoxy-D-manno-octulosonate <=> Diphosphate + CMP-3-deoxy-D-manno-octulosonate (R03351, EC 2.7.7.38). Catalysed by 3-deoxy-manno-octulosonate cytidylyltransferase (CMP-KDO synthetase): kdsB (LG402_06640).

Reaction sequence 4
(1) D-Glucose 1-phosphate => dTDP-glucose. dTTP + D-Glucose 1-phosphate <=> Diphosphate + dTDP-glucose (R02328, EC 2.7.7.24). Catalysed by glucose-1-phosphate thymidylyltransferase: rfbA (LG402_00330).
(2) dTDP-glucose => dTDP-4-oxo-6-deoxy-D-glucose. dTDP-glucose <=> dTDP-4-oxo-6-deoxy-D-glucose + H2O (R06513, EC 4.2.1.46). Catalysed by dTDP-glucose 4,6-dehydratase: rffG (LG402_00985).
(3) dTDP-4-oxo-6-deoxy-D-glucose => dTDP-4-amino-4,6-dideoxy-D-galactose. dTDP-4-amino-4,6-dideoxy-D-galactose + 2-Oxoglutarate <=> dTDP-4-oxo-6-deoxy-D-glucose + L-Glutamate (R04438, EC 2.6.1.59). Catalysed by dTDP-4-amino-4,6-dideoxygalactose transaminase: rffA (LG402_01000).
(4) dTDP-4-amino-4,6-dideoxy-D-galactose => dTDP-4-acetamido-4,6-dideoxy-alpha-D-galactose. Acetyl-CoA + dTDP-4-amino-4,6-dideoxy-D-galactose <=> CoA + dTDP-4-acetamido-4,6-dideoxy-alpha-D-galactose (R10142, EC 2.3.1.210). Catalysed by dTDP-4-amino-4,6-dideoxy-D-galactose acyltransferase: rffC (LG402_00995).

Reaction sequence 5 (genes listed for only part of it)
(1) alpha-D-Glucose => alpha-D-Glucose 6-phosphate. Reaction R01786 or R02189.
(2) alpha-D-Glucose 6-phosphate => D-Glucose 1-phosphate. D-Glucose 1-phosphate <=> alpha-D-Glucose 6-phosphate (R00959, EC 5.4.2.2). Catalysed by phosphoglucomutase: pgm (LG402_05495).
(3) D-Glucose 1-phosphate => UDP-glucose. UTP + D-Glucose 1-phosphate <=> Diphosphate + UDP-glucose (R00289, EC 2.7.7.9). Catalysed by UTP--glucose-1-phosphate uridylyltransferase: galU (LG402_11275), galU (LG402_20465).

Reaction sequence 6 (genes listed for only part of it)
(1) Sedoheptulose 7-phosphate <=> D-glycero-alpha-D-manno-Heptose 7-phosphate (R09769, EC 5.3.1.28). Catalysed by D-sedoheptulose 7-phosphate isomerase: lpcA.
(2) D-glycero-alpha-D-manno-Heptose 7-phosphate => D-glycero-alpha-D-manno-Heptose 1,7-bisphosphate. Reaction R09770.
(3) D-glycero-alpha-D-manno-Heptose 1,7-bisphosphate => D-glycero-alpha-D-manno-Heptose 1-phosphate. D-glycero-alpha-D-manno-Heptose 1,7-bisphosphate + H2O <=> D-glycero-alpha-D-manno-Heptose 1-phosphate + Orthophosphate (R09771, EC 3.1.3.83). Catalysed by D-glycero-D-manno-heptose 1,7-bisphosphate phosphatase: gmhB.
(4) D-glycero-alpha-D-manno-Heptose 1-phosphate => GDP-D-glycero-alpha-D-manno-heptose. Reaction R09772.

Further reactions
UDP-2-acetamido-2,6-dideoxy-beta-L-talose <=> UDP-N-acetyl-beta-L-fucosamine (R10676, EC 5.1.3.28). Catalysed by UDP-N-acetyl-L-fucosamine synthase: wecB (LG402_00275).
1,6-Anhydro-N-acetyl-beta-muramate => N-Acetylmuramic acid 6-phosphate. ATP + 1,6-Anhydro-N-acetyl-beta-muramate + H2O <=> ADP + N-Acetylmuramic acid 6-phosphate (R12755, EC 2.7.1.170). Catalysed by anhydro-N-acetylmuramic acid kinase: anmK (LG402_08790).
alpha-D-Galactose => alpha-D-Galactose 1-phosphate. ATP + alpha-D-Galactose <=> ADP + alpha-D-Galactose 1-phosphate (R01092, EC 2.7.1.6). Catalysed by galactokinase: galK (LG402_14505).
UDP-glucuronate <=> UDP-D-galacturonate (R01385, EC 5.1.3.6). Catalysed by UDP-glucuronate 4-epimerase: LG402_00310.
UDP-N-acetyl-alpha-D-glucosamine <=> UDP-N-acetyl-D-mannosamine (R00420, EC 5.1.3.14). Catalysed by UDP-N-acetylglucosamine 2-epimerase (non-hydrolysing): wecB (LG402_00975).
UDP-glucose <=> UDP-alpha-D-galactose (R00291, EC 5.1.3.2). Catalysed by UDP-glucose 4-epimerase: galE (LG402_14515).
UDP-L-Ara4O => UDP-L-Ara4N. UDP-L-Ara4O + L-Glutamate <=> UDP-L-Ara4N + 2-Oxoglutarate (R07659, EC 2.6.1.87). Catalysed by UDP-4-amino-4-deoxy-L-arabinose-oxoglutarate aminotransferase: arnB (LG402_08510).
D-Glucose 1-phosphate => ADP-glucose. ATP + D-Glucose 1-phosphate <=> Diphosphate + ADP-glucose (R00948, EC 2.7.7.27). Catalysed by glucose-1-phosphate adenylyltransferase: glgC (LG402_10155).
alpha-D-Glucose 6-phosphate <=> D-Fructose 6-phosphate (R13199, EC 5.3.1.9). Catalysed by glucose-6-phosphate isomerase: pgi (LG402_18765).

This pathway is Biosynthesis of nucleotide sugars - Proteus sp. NMG38-2.
KEGG pathway pron01250
Class: Pathway map

Modules complete in this genome
CMP-KDO biosynthesis, ribulose-5P => CMP-KDO (M00063)
ADP-LDmanHep biosynthesis, sedoheptulose-7P => ADP-LDmanHep (M00064)
Und-P-alpha-L-Ara4N biosynthesis, UDP-Glc => UDP-L-Ara4FN => Und-P-alpha-L-Ara4N (M00761)
UDP-Gal biosynthesis, Gal => UDP-Gal (M00554)
UDP-GlcNAc biosynthesis, prokaryotes, Fru-6P => UDP-GlcNAc (M00909)
UDP-MurNAc biosynthesis, Fru-6P => UDP-MurNAc (M00995)
UDP-GlcA/GalA biosynthesis, UDP-Glc => UDP-GlcA => UDP-GalA (M00999)
UDP-ManNAcA biosynthesis, UDP-GlcNAc => UDP-ManNAcA (M01014)
dTDP-D-Fuc4NAc biosynthesis, Glc-1P => dTDP-D-Fuc4NAc (M01025)
